One subsystem of AGORA2 Acinetobacter baumannii ABNIH3, a genome-scale metabolic model of Acinetobacter baumannii ABNIH3, version 2.01: 8 reactions and 6 genes.

1. DUTP Diphosphatase, EC 3.6.1.-, 3.6.1.23, 3.6.1.9
   dUTP + H2O -> dUMP + H+ + Diphosphate  (cytosol)
   Genes: ABNIH3_RS24765 or ABNIH3_RS23325
   Rhea 10251; KEGG R02100; MetaNetX MNXR97822

2. 5-Nucleotidase (dUMP), EC 3.1.3.5, 3.1.3.89
   dUMP + H2O -> Deoxyuridine + phosphate  (cytosol)
   Genes: ABNIH3_RS30580 or (ABNIH3_RS27995 or ABNIH3_RS30350)
   Rhea 29358; KEGG R02102; MetaNetX MNXR102028

3. 5-Nucleotidase (dCMP), EC 3.1.3.5, 3.1.3.89
   dCMP + H2O -> Deoxycytidine + phosphate  (cytosol)
   Genes: ABNIH3_RS30580
   Rhea 29366; KEGG R01664; MetaNetX MNXR102033

4. 5-Nucleotidase (CMP), EC 3.1.3.5, 3.1.3.91
   CMP + H2O -> Cytidine + phosphate  (cytosol)
   Genes: ABNIH3_RS30580
   Rhea 29370; KEGG R00511; MetaNetX MNXR102034

5. pyrimidine nucleoside phosphorylase cytosine, EC 2.4.2.2
   cytosine + alpha-D-Ribose 1-phosphate <-> Cytidine + phosphate  (cytosol)
   MetaNetX MNXR4547

6. 5-Nucleotidase (dTMP), EC 3.1.3.35, 3.1.3.5, 3.1.3.89
   dTMP + H2O -> phosphate + Thymidine  (cytosol)
   Genes: ABNIH3_RS30580
   Rhea 11083; KEGG R01569; MetaNetX MNXR102035

7. P1,P4-Bis(5-nucleosyl)-tetraphosphate nucleotidohydrolase, EC 3.6.1.17
   H2O + P1,P4-Bis(5-uridyl) tetraphosphate; UppppU <-> 2 H+ + UMP + UTP  (cytosol)
   Genes: ABNIH3_RS31015
   MetaNetX MNXR73713

8. 5-Nucleotidase (UMP), EC 3.1.3.5
   H2O + UMP -> phosphate + Uridine  (cytosol)
   Genes: ABNIH3_RS30580
   Rhea 29362; KEGG R00963; MetaNetX MNXR102032

Subsystem: Pyrimidine catabolism